A KEGG organism pathway
Organism: Desulfuromonas versatilis (Prokaryotes > Bacteria > Thermodesulfobacteriota > Desulfuromonas)
Derived from the reference map by orthology, which does not show that the pathway is active here.

## Reactions
  2-Hydroxymuconate <=> gamma-Oxalocrotonate (R03966, EC 5.3.2.6). Catalysed by 4-oxalocrotonate tautomerase: DESUT3_13090, DESUT3_26600.
  2-Hydroxy-5-methyl-cis,cis-muconate <=> 2-Oxo-5-methyl-cis-muconate (R05389, EC 5.3.2.6). Catalysed by 4-oxalocrotonate tautomerase: DESUT3_13090, DESUT3_26600.
  Phenol => 4-Hydroxybenzoate. 4-Hydroxybenzoate <=> Phenol + CO2 (R01238, EC 4.1.1.61). Catalysed by flavin prenyltransferase: ubiX (DESUT3_01680).
  1-Hydroxymethylnaphthalene => 1-Naphthaldehyde. 1-Hydroxymethylnaphthalene + NAD+ <=> 1-Naphthaldehyde + NADH + H+ (R06917, EC 1.1.1.1). Catalysed by alcohol dehydrogenase: DESUT3_15190.
  (2-Naphthyl)methanol => 2-Naphthaldehyde. (2-Naphthyl)methanol + NAD+ <=> 2-Naphthaldehyde + NADH + H+ (R06927, EC 1.1.1.1). Catalysed by alcohol dehydrogenase: DESUT3_15190.

Name of this pathway: Degradation of aromatic compounds - Desulfuromonas versatilis
KEGG pathway dve01220
Class: Pathway map

Microorganisms are known to be capable of degrading diverse chemical substances including man-made chemicals in the environment that are mostly aromatic compounds. This diagram illustrates combination patterns of reaction modules for biodegradation of aromatic compounds, consisting of three main types of ring dihydroxylation modules, followed by meta- or ortho-cleavage modules, together with an optional preprocessing module for converting methyl group to carboxyl group on the aromatic ring.
